Pathway: Biosynthesis of various antibiotics - Burkholderia thailandensis H0587
KEGG pathway btz00998
Organism: Burkholderia thailandensis H0587 (Prokaryotes > Bacteria > Betaproteobacteria > Burkholderia)
The steps and any description are KEGG's general ones. This genome's genes are matched to them by orthology.
Class: Metabolism > Biosynthesis of other secondary metabolites

Reactions
* Anthraniloyl-CoA => 2-Methylquinolin-4-ol. Anthraniloyl-CoA + 2 Malonyl-CoA <=> 2-Methylquinolin-4-ol + 3 CO2 + 3 CoA (R12049, EC 2.3.1.-). Catalysed by acyl carrier protein: acpP (BTL_1413), BTL_3636.
* Phosphoenolpyruvate <=> 3-Phosphonopyruvate (R00661, EC 5.4.2.9). Catalysed by phosphoenolpyruvate phosphomutase: aepX (BTL_4576), aepX (BTL_4676).
* 3-Phosphonopyruvate => Phosphonoacetaldehyde. 3-Phosphonopyruvate <=> Phosphonoacetaldehyde + CO2 (R04053, EC 4.1.1.82). Catalysed by phosphonopyruvate decarboxylase: aepY (BTL_4577), aepY (BTL_4677).
